# Cardiolipin Biosynthesis CL(10:0/12:0/16:0/22:0) (SMP0003010, PW003808)

Organism: Saccharomyces cerevisiae
Category: Metabolite Pathway / Metabolic

## Description
The biosynthesis of cardiolipin (CL) begins in the endoplasmic reticulum. Glycerone phosphate interacts with an NADPH resulting in the release of NADP and glycerol 3-phosphate. Glycerol 3-phosphate reacts with glycerol-3-phosphate O-acyltransferase resulting in the release of 1-acyl-sn-glycerol 3-phosphate (lysophosphatidic acid or LysoPA). The resulting compound reacts with an acyl-CoA via lysophosphatidate acyltransferase, resulting in the release of a phosphatidic acid (PA or 1,2-diacyl-sn-glycerol 3-phosphate). Phosphatidic acid is transported to the mitochondrial outer membrane. Once in, it gets transported into the mitochondrial inner membrane. The phosphatidic acid reacts with cytidine triphosphate through a phosphatidate cytidyltransferase resulting in the release of a CDP-diacylglycerol (CDP-DG). The resulting compound reacts with a glycerol 3-phosphate through a CDP-diacylglycerol-glycerol-3-phosphate 3-phosphatidyltransferase resulting in the release of cytidine monophosphate and phosphatidylglycerophosphate (PGP). PGP reacts with phosphatidylglycerophosphatase GEP4 resulting in the release of phosphatidylglycerol (PG). PG reacts with a CDP-DG through a cardiolipin synthase resulting in the release of CL and cytidine monophosphate. Cardiolipin remodelling begins with the removal of an acyl chain to form 1-monolysocardiolipin (1-MLCL) via the lipase Cld1p. This is followed by the enzyme Taz1p transferring an acyl chain from a phospholipid (e.g. phosphatidylcholine) to reform cardiolipin.

## Reactions and transport
1. Hydrogen Ion + Glycerone phosphate + NADPH => NADP + Glycerol 3-phosphate
2. (2E)-Hexadecenoyl-CoA + Glycerol 3-phosphate => Coenzyme A + 1-palmitoylglycerol 3-phosphate; catalyst: Glycerol-3-phosphate O-acyltransferase (GPT2, SCT1)
3. Palmityl-CoA + 1-palmitoylglycerol 3-phosphate => Coenzyme A + PA(10:0/12:0); catalyst: oleoyl-CoA: lysophosphatidate acyltransferase (LOA1, ALE1, TGL4, SLC1, TGL5)
4. Transport: PA(10:0/12:0) [Endoplasmic Reticulum] => PA(10:0/12:0) [Mitochondrial Outer Membrane]; transporter: ERMES COMPLEX (MMM1, MDM12, MDM10, MDM34)
5. Transport: PA(10:0/12:0) [Mitochondrial Outer Membrane] => PA(10:0/12:0) [Inner Membrane]; transporter: Ups1/Mdm35p heterodimer (UPS1, MDM35)
6. PA(10:0/12:0) + Cytidine triphosphate + Hydrogen Ion => CDP-DG(10:0/12:0) + Pyrophosphate; catalyst: Phosphatidate cytidylyltransferase (CDS1, TAM41); EC 2.7.7.41
7. CDP-DG(10:0/12:0) + Glycerol 3-phosphate => Cytidine monophosphate + PGP(16:0/16:0) + Hydrogen Ion; catalyst: CDP-diacylglycerol--glycerol-3-phosphate 3-phosphatidyltransferase (PGS1); EC 2.7.8.5
8. Water + PGP(16:0/16:0) => PG(16:0/16:0) + Phosphate; catalyst: Phosphatidylglycerophosphatase GEP4, mitochondrial (GEP4); EC 3.1.3.27
9. PG(16:0/16:0) + CDP-DG(16:0/22:0) => Cytidine monophosphate + Hydrogen Ion + CL(10:0/12:0/16:0/22:0); catalyst: Cardiolipin synthase (CMP-forming) (CRD1); EC 2.7.8.41
10. CL(10:0/12:0/16:0/22:0) => CL(10:0/12:0/16:0/22:0) (the change is not specified)
11. CL(10:0/12:0/16:0/22:0) => 1-MLCL(0:0/12:0/16:0/22:0); catalyst: lipase Cldp1 (CENPK1137D_3078)
12. 1-MLCL(0:0/12:0/16:0/22:0) => 2-MLCL(12:0/16:0/22:0/0:0)
13. 2-MLCL(12:0/16:0/22:0/0:0) => 2-MLCL(12:0/16:0/22:0/0:0) (the change is not specified)
14. 2-MLCL(12:0/16:0/22:0/0:0) => CL(10:0/12:0/16:0/22:0); catalyst: transacylase Taz1p (CENPK1137D_1833)

## Proteins
Glycerol-3-phosphate O-acyltransferase 2 (GPT2, P36148); Glycerol-3-phosphate O-acyltransferase 1 (SCT1, P32784); acyl-CoA:lyso-phospholipid acyltransferase (ALE1, Q08548); Probable 1-acyl-sn-glycerol-3-phosphate acyltransferase (SLC1, P33333); Lipase 4 (TGL4, P36165); Lysophosphatidic acid:oleoyl-CoA acyltransferase 1 (LOA1, Q06508); Lipase 5 (TGL5, Q12043); CDP-diacylglycerol--glycerol-3-phosphate 3-phosphatidyltransferase (PGS1, P25578); Phosphatidate cytidylyltransferase, mitochondrial (TAM41, P53230); Phosphatidylglycerophosphatase GEP4, mitochondrial (GEP4, P38812); Protein UPS1, mitochondrial (UPS1, Q05776); Mitochondrial distribution and morphology protein 34 (MDM34, P53083); Phosphatidate cytidylyltransferase (CDS1, P38221); Mitochondrial distribution and morphology protein 35 (MDM35, O60200); Maintenance of mitochondrial morphology protein 1 (MMM1, P41800); Mitochondrial distribution and morphology protein 10 (MDM10, P18409); Mitochondrial distribution and morphology protein 12 (MDM12, Q92328); Cardiolipin synthase (CMP-forming) (CRD1, Q07560); lipase Cldp1 (CENPK1137D_3078, N1P9W4); transacylase Taz1p (CENPK1137D_1833, N1NWI7)

## Metabolites
(2E)-Hexadecenoyl-CoA; 1-MLCL(0:0/12:0/16:0/22:0); 1-palmitoylglycerol 3-phosphate; 2-MLCL(12:0/16:0/22:0/0:0); CDP-DG(10:0/12:0); CDP-DG(16:0/22:0); CL(10:0/12:0/16:0/22:0); Coenzyme A; Cytidine monophosphate; Cytidine triphosphate; Glycerol 3-phosphate; Glycerone phosphate; Hydrogen Ion; NADP; NADPH; PA(10:0/12:0); PG(16:0/16:0); PGP(16:0/16:0); Palmityl-CoA; Phosphate; Pyrophosphate; Water

## References
PMID 8196651, PMID 7961476, PMID 15210723, PMID 7476212, PMID 8789261, PMID 9169874, PMID 11544256, PMID 8196765, PMID 24374639, PMID 7608137, PMID 1332308, PMID 8972579, PMID 8203164